Halomonas_elongata_ModelV4 (EnuhBlaise/Halomonas-elongata-Genome-Scale-Model): Lysine metabolism
Organism: Halomonas elongata
16 reactions and 13 genes.
The model file names no subsystems; reactions are grouped by the subsystem or pathway that their identifiers have in BiGG, VMH, KEGG or MetaCyc, so a group may be only a fragment of its pathway.

reaction | equation | compartment | EC | gene rule | PMID
LYSMO: Lysine oxygenase | L-Lysine + O2 => CO2 + H+ + H2O + 5-Aminopentanamide | cytosol | 1.13.12.2 | fig_6666666_879901_peg_1111 | -
APENTAMAH | H2O + 5-Aminopentanamide => 5-Aminopentanoate + Ammonia | cytosol | 3.5.1.30 | fig_6666666_879901_peg_1192 | -
APTNAT: 5-aminopentanoate:2-oxoglutarate aminotransferase | 2-Oxoglutarate + 5-Aminopentanoate <=> L-Glutamate + 5-Oxopentanoate | cytosol | 2.6.1.48 | fig_6666666_879901_peg_3566 | -
AATA: 2 aminoadipate transaminase | L-Glutamate + 2 Oxoadipate <=> 2-Oxoglutarate + L 2 Aminoadipate | cytosol | 2.6.1.39 | - | -
DLYSOXGAT: D Lysine2 oxoglutarate aminotransferase | 2-Oxoglutarate + D-Lysine <=> D-Glutamate + 6-Amino-2-oxohexanoate | cytosol | - | - | -
AOXHEXCYCL: PPD2CSPp spontaneous cyclization reaction | 6-Amino-2-oxohexanoate <=> H2O + Delta1-Piperideine-2-carboxylate | cytosol | - | - | -
1PPDCRc: L PipecolateNADP 2 oxidoreductase | H+ + NADPH + Delta1-Piperideine-2-carboxylate => NADP+ + L-Pipecolate | cytosol | 1.5.1.21 | fig_6666666_879901_peg_491 | -
LPCOXc: L Pipecolateoxygen 1 6 oxidoreductase | O2 + L-Pipecolate => H+ + Hydrogen peroxide + 2,3,4,5-Tetrahydropyridine-2-carboxylate | cytosol | 1.5.3.7 | fig_6666666_879901_peg_4073 | -
AADSACYCL: AAPSAS | H+ + H2O + 2,3,4,5-Tetrahydropyridine-2-carboxylate <=> L 2 Aminoadipate 6 semialdehyde | cytosol | 1.2.1.31, 1.4.1.18 | - | -
AASAD3: L-aminoadipate-semialdehyde dehydrogenase (NADH) | H2O + NAD+ + L 2 Aminoadipate 6 semialdehyde => 2 H+ + NADH + L 2 Aminoadipate | cytosol | 1.2.1.31 | fig_6666666_879901_peg_4076 | -
OXPTNDH: Glutarate-semialdehyde:NAD+ oxidoreductase | H2O + NAD+ + 5-Oxopentanoate => 2 H+ + NADH + Glutarate | cytosol | 1.2.1.20 | fig_6666666_879901_peg_1224 or fig_6666666_879901_peg_2329 or fig_6666666_879901_peg_464 | -
GLCOAS: Glutaryl-CoA synthetase | ATP + CoA + Glutarate => ADP + Phosphate + Glutaryl-CoA | cytosol | 6.2.1.6 | fig_6666666_879901_peg_3525 | -
GLUTCOADHc: Glutaryl-CoA dehydrogenase (citosol) | FAD + H+ + Glutaryl-CoA => Crotonoyl-CoA + CO2 + FADH2 | cytosol | 1.3.99.7 | fig_6666666_879901_peg_400 | -
LYSRC: Lysine racemase | L-Lysine <=> D-Lysine | cytosol | 5.1.1.9 | - | -
OXOADLR: 2 Oxoadipatelipoamde 2 oxidoreductase decarboxylating and acceptor succinylating | H+ + 2 Oxoadipate + Lipoamide => CO2 + S-Glutaryldihydrolipoamide | cytosol | 1.2.4.2 | fig_6666666_879901_peg_3522 | -
GLCOASYNT: Glutaryl CoAdihydrolipoamide S succinyltransferase | CoA + S-Glutaryldihydrolipoamide => Dihydrolipoamide + Glutaryl-CoA | cytosol | 2.3.1.61 | fig_6666666_879901_peg_3521 | -

Genes: fig_6666666_879901_peg_491, fig_6666666_879901_peg_4076, fig_6666666_879901_peg_1192, fig_6666666_879901_peg_3566, fig_6666666_879901_peg_3525, fig_6666666_879901_peg_3521, fig_6666666_879901_peg_400, fig_6666666_879901_peg_4073, fig_6666666_879901_peg_1111, fig_6666666_879901_peg_3522, fig_6666666_879901_peg_1224, fig_6666666_879901_peg_2329, fig_6666666_879901_peg_464